131 (SBRG/bigg_models): Glycerophospholipid Metabolism (part 2 of 2)
Organism: an organism or community that the file does not name
246 reactions and 24 genes.

reaction | equation | compartment | EC | gene rule | PMID
2AGPGAT181: 2-acyl-glycerophospho-glycerol acyltransferase (n-C18:1) | 2-Acyl-sn-glycero-3-phosphoglycerol (n-C18:1) + ATP + octadecenoate (n-C18:1) → AMP + Diphosphate + Phosphatidylglycerol (dioctadec-11-enoyl, n-C18:1) | cytosol | - | EcE24377A_3156 | -
ALR4x: Aldose reductase (acetol) | Acetol + H+ + NADH → NAD+ + (R)-Propane-1,2-diol | cytosol | - | EcE24377A_4485 | -
GPDDA1: Glycerophosphodiester phosphodiesterase (Glycerophosphocholine) | H2O + sn-Glycero-3-phosphocholine → Choline + Glycerol 3-phosphate + H+ | cytosol | 3.1.4.2, 3.1.4.46 | EcE24377A_3926 | -
GPDDA1pp: Glycerophosphodiester phosphodiesterase (Glycerophosphocholine) | sn-Glycero-3-phosphocholine + H2O → Glycerol 3-phosphate + Choline + H+ | periplasm | 3.1.4.2, 3.1.4.46 | EcE24377A_2536 | -
GPDDA3: Glycerophosphodiester phosphodiesterase (Glycerophosphoserine) | H2O + Glycerophosphoserine → H+ + Glycerol 3-phosphate + L-Serine | cytosol | 3.1.4.46 | EcE24377A_3926 | -
GPDDA3pp: Glycerophosphodiester phosphodiesterase (Glycerophosphoserine) | H2O + Glycerophosphoserine → L-Serine + Glycerol 3-phosphate + H+ | periplasm | 3.1.4.46 | EcE24377A_2536 | -
GPDDA5: Glycerophosphodiester phosphodiesterase (Glycerophosphoinositol) | sn-Glycero-3-phospho-1-inositol + H2O → H+ + Glycerol 3-phosphate + myo-Inositol | cytosol | 3.1.4.44 | EcE24377A_3926 | -
GPDDA5pp: Glycerophosphodiester phosphodiesterase (Glycerophosphoinositol) | H2O + sn-Glycero-3-phospho-1-inositol → Glycerol 3-phosphate + H+ + myo-Inositol | periplasm | 3.1.4.44 | EcE24377A_2536 | -
LPLIPAL2A120: Lysophospholipase L2 (2-acylglycerophosphotidate, n-C12:0) | 2-dodecanoyl-sn-glycerol 3-phosphate + H2O → 2 H+ + Glycerol 3-phosphate + Dodecanoate (n-C12:0) | cytosol | 3.1.1.5 | EcE24377A_4346 | -
LPLIPAL2A140: Lysophospholipase L2 (2-acylglycerophosphotidate, n-C14:0) | 2-tetradecanoyl-sn-glycerol 3-phosphate + H2O → tetradecanoate (n-C14:0) + Glycerol 3-phosphate + 2 H+ | cytosol | 3.1.1.5 | EcE24377A_4346 | -
LPLIPAL2A141: Lysophospholipase L2 (2-acylglycerophosphotidate, n-C14:1) | H2O + 2-tetradec-7-enoyl-sn-glycerol 3-phosphate → 2 H+ + tetradecenoate (n-C14:1) + Glycerol 3-phosphate | cytosol | 3.1.1.5 | EcE24377A_4346 | -
LPLIPAL2A160: Lysophospholipase L2 (2-acylglycerophosphotidate, n-C16:0) | H2O + 2-hexadecanoyl-sn-glycerol 3-phosphate → Hexadecanoate (n-C16:0) + 2 H+ + Glycerol 3-phosphate | cytosol | 3.1.1.5 | EcE24377A_4346 | -
LPLIPAL2A161: Lysophospholipase L2 (2-acylglycerophosphotidate, n-C16:1) | H2O + 2-hexadec-9-enoyl-sn-glycerol 3-phosphate → 2 H+ + Glycerol 3-phosphate + Hexadecenoate (n-C16:1) | cytosol | - | EcE24377A_4346 | -
LPLIPAL2A180: Lysophospholipase L2 (2-acylglycerophosphotidate, n-C18:0) | 2-octadecanoyl-sn-glycerol 3-phosphate + H2O → 2 H+ + Glycerol 3-phosphate + octadecanoate (n-C18:0) | cytosol | 3.1.1.5 | EcE24377A_4346 | -
LPLIPAL2A181: Lysophospholipase L2 (2-acylglycerophosphotidate, n-C18:1) | H2O + 2-octadec-11-enoyl-sn-glycerol 3-phosphate → 2 H+ + Glycerol 3-phosphate + octadecenoate (n-C18:1) | cytosol | - | EcE24377A_4346 | -
LPLIPAL2E120: Lysophospholipase L2 (2-acylglycerophosphoethanolamine, n-C12:0) | H2O + 2-Acyl-sn-glycero-3-phosphoethanolamine (n-C12:0) → H+ + sn-Glycero-3-phosphoethanolamine + Dodecanoate (n-C12:0) | cytosol | - | EcE24377A_4346 | -
LPLIPAL2E140: Lysophospholipase L2 (2-acylglycerophosphoethanolamine, n-C14:0) | H2O + 2-Acyl-sn-glycero-3-phosphoethanolamine (n-C14:0) → H+ + sn-Glycero-3-phosphoethanolamine + tetradecanoate (n-C14:0) | cytosol | - | EcE24377A_4346 | -
LPLIPAL2E141: Lysophospholipase L2 (2-acylglycerophosphoethanolamine, n-C14:1) | H2O + 2-Acyl-sn-glycero-3-phosphoethanolamine (n-C14:1) → H+ + tetradecenoate (n-C14:1) + sn-Glycero-3-phosphoethanolamine | cytosol | - | EcE24377A_4346 | -
LPLIPAL2E160: Lysophospholipase L2 (2-acylglycerophosphoethanolamine, n-C16:0) | H2O + 2-Acyl-sn-glycero-3-phosphoethanolamine (n-C16:0) → Hexadecanoate (n-C16:0) + H+ + sn-Glycero-3-phosphoethanolamine | cytosol | 3.1.1.5 | EcE24377A_4346 | -
LPLIPAL2E161: Lysophospholipase L2 (2-acylglycerophosphoethanolamine, n-C16:1) | H2O + 2-Acyl-sn-glycero-3-phosphoethanolamine (n-C16:1) → H+ + Hexadecenoate (n-C16:1) + sn-Glycero-3-phosphoethanolamine | cytosol | - | EcE24377A_4346 | -
LPLIPAL2E180: Lysophospholipase L2 (2-acylglycerophosphoethanolamine, n-C18:0) | H2O + 2-Acyl-sn-glycero-3-phosphoethanolamine (n-C18:0) → sn-Glycero-3-phosphoethanolamine + octadecanoate (n-C18:0) + H+ | cytosol | 3.1.1.5 | EcE24377A_4346 | -
LPLIPAL2E181: Lysophospholipase L2 (2-acylglycerophosphoethanolamine, n-C18:1) | H2O + 2-Acyl-sn-glycero-3-phosphoethanolamine (n-C18:1) → H+ + octadecenoate (n-C18:1) + sn-Glycero-3-phosphoethanolamine | cytosol | - | EcE24377A_4346 | -
LPLIPAL2G120: Lysophospholipase L2 (2-acylglycerophosphoglycerol, n-C12:0) | H2O + 2-Acyl-sn-glycero-3-phosphoglycerol (n-C12:0) → Glycerophosphoglycerol + H+ + Dodecanoate (n-C12:0) | cytosol | - | EcE24377A_4346 | -
LPLIPAL2G140: Lysophospholipase L2 (2-acylglycerophosphoglycerol, n-C14:0) | H2O + 2-Acyl-sn-glycero-3-phosphoglycerol (n-C14:0) → Glycerophosphoglycerol + H+ + tetradecanoate (n-C14:0) | cytosol | - | EcE24377A_4346 | -
LPLIPAL2G141: Lysophospholipase L2 (2-acylglycerophosphoglycerol, n-C14:1) | H2O + 2-Acyl-sn-glycero-3-phosphoglycerol (n-C14:1) → Glycerophosphoglycerol + H+ + tetradecenoate (n-C14:1) | cytosol | - | EcE24377A_4346 | -
LPLIPAL2G160: Lysophospholipase L2 (2-acylglycerophosphoglycerol, n-C16:0) | 2-Acyl-sn-glycero-3-phosphoglycerol (n-C16:0) + H2O → Glycerophosphoglycerol + Hexadecanoate (n-C16:0) + H+ | cytosol | - | EcE24377A_4346 | -
LPLIPAL2G161: Lysophospholipase L2 (2-acylglycerophosphoglycerol, n-C16:1) | H2O + 2-Acyl-sn-glycero-3-phosphoglycerol (n-C16:1) → Glycerophosphoglycerol + H+ + Hexadecenoate (n-C16:1) | cytosol | - | EcE24377A_4346 | -
LPLIPAL2G180: Lysophospholipase L2 (2-acylglycerophosphoglycerol, n-C18:0) | 2-Acyl-sn-glycero-3-phosphoglycerol (n-C18:0) + H2O → Glycerophosphoglycerol + H+ + octadecanoate (n-C18:0) | cytosol | - | EcE24377A_4346 | -
LPLIPAL2G181: Lysophospholipase L2 (2-acylglycerophosphoglycerol, n-C18:1) | 2-Acyl-sn-glycero-3-phosphoglycerol (n-C18:1) + H2O → Glycerophosphoglycerol + H+ + octadecenoate (n-C18:1) | cytosol | - | EcE24377A_4346 | -
PGPP120pp: Phosphatidylglycerol phosphate phosphatase (periplasm, n-C14:0) | H2O + Phosphatidylglycerophosphate (didodecanoyl, n-C12:0) → Phosphate + Phosphatidylglycerol (didodecanoyl, n-C12:0) | periplasm | 3.1.3.27 | EcE24377A_0449 or EcE24377A_1480 | -
CLPNS120pp: Cardiolipin synthase (periplasmic, n-C12:0) | 2 Phosphatidylglycerol (didodecanoyl, n-C12:0) ⇌ cardiolipin (tetradodecanoyl, n-C12:0) + Glycerol | periplasm | - | EcE24377A_0853 or EcE24377A_1397 | -
CLPNH120pp: Cardiolipin hydrolase (periplasm, n-C12:0) | cardiolipin (tetradodecanoyl, n-C12:0) + H2O → H+ + Phosphatidylglycerol (didodecanoyl, n-C12:0) + 1,2-didodecanoyl-sn-glycerol 3-phosphate | periplasm | - | - | -
PAPA120pp: Phosphatidate phosphatase (periplasmic, n-C12:0) | H2O + 1,2-didodecanoyl-sn-glycerol 3-phosphate → Phosphate + 1,2-Diacyl-sn-glycerol (didodecanoyl, n-C12:0) | periplasm | - | EcE24377A_1480 | -
PLIPA1A120pp: Phospholipase A1 (phosphatidate, n-C12:0) (periplasm) | 1,2-didodecanoyl-sn-glycerol 3-phosphate + H2O → 2-dodecanoyl-sn-glycerol 3-phosphate + Dodecanoate (n-C12:0) | periplasm | 3.1.1.32 | EcE24377A_4342 | -
PLIPA2A120pp: Phospholipase A2 (phosphatidate, n-C12:0) (periplasm) | 1,2-didodecanoyl-sn-glycerol 3-phosphate + H2O → Dodecanoate (n-C12:0) + H+ + 1-dodecanoyl-sn-glycerol 3-phosphate | periplasm | 3.1.1.4 | EcE24377A_4342 | -
LPLIPAL1A120pp: Lysophospholipase L1 (2-acylglycerophosphotidate, n-C12:0) (periplasm) | H2O + 1-dodecanoyl-sn-glycerol 3-phosphate → Dodecanoate (n-C12:0) + Glycerol 3-phosphate + H+ | periplasm | 3.1.1.5 | EcE24377A_0533 | -
PLIPA1G120pp: Phospholipase A1 (phosphatidylglycerol, n-C12:0) (periplasm) | Phosphatidylglycerol (didodecanoyl, n-C12:0) + H2O → Dodecanoate (n-C12:0) + H+ + 2-Acyl-sn-glycero-3-phosphoglycerol (n-C12:0) | periplasm | - | EcE24377A_4342 | -
PLIPA2G120pp: Phospholipase A2 (phosphatidylglycerol, n-C12:0) (periplasm) | Phosphatidylglycerol (didodecanoyl, n-C12:0) + H2O → 1-Acyl-sn-glycero-3-phosphoglycerol (n-C12:0) + Dodecanoate (n-C12:0) + H+ | periplasm | - | EcE24377A_4342 | -
LPLIPAL1G120pp: Lysophospholipase L1 (2-acylglycerophosphoglycerol, n-C12:0) (periplasm) | 1-Acyl-sn-glycero-3-phosphoglycerol (n-C12:0) + H2O → Dodecanoate (n-C12:0) + H+ + Glycerophosphoglycerol | periplasm | - | EcE24377A_0533 | -
GPDDA4pp: Glycerophosphodiester phosphodiesterase (Glycerophosphoglycerol) | Glycerophosphoglycerol + H2O → Glycerol 3-phosphate + Glycerol + H+ | periplasm | 3.1.4.46 | EcE24377A_2536 | -
CLPNS140pp: Cardiolipin synthase (periplasmic, n-C14:0) | 2 Phosphatidylglycerol (ditetradecanoyl, n-C14:0) ⇌ Glycerol + cardiolipin (tetratetradecanoyl, n-C14:0) | periplasm | - | EcE24377A_1397 or EcE24377A_0853 | -
CLPNH140pp: Cardiolipin hydrolase (periplasm, n-C14:0) | cardiolipin (tetratetradecanoyl, n-C14:0) + H2O → H+ + Phosphatidylglycerol (ditetradecanoyl, n-C14:0) + 1,2-ditetradecanoyl-sn-glycerol 3-phosphate | periplasm | - | - | -
PAPA140pp: Phosphatidate phosphatase (periplasmic, n-C14:0) | 1,2-ditetradecanoyl-sn-glycerol 3-phosphate + H2O → 1,2-Diacyl-sn-glycerol (ditetradecanoyl, n-C14:0) + Phosphate | periplasm | - | EcE24377A_1480 | -
PLIPA1A140pp: Phospholipase A1 (phosphatidate, n-C14:0) (periplasm) | H2O + 1,2-ditetradecanoyl-sn-glycerol 3-phosphate → tetradecanoate (n-C14:0) + 2-tetradecanoyl-sn-glycerol 3-phosphate | periplasm | 3.1.1.32 | EcE24377A_4342 | -
PLIPA2A140pp: Phospholipase A2 (phosphatidate, n-C14:0) (periplasm) | 1,2-ditetradecanoyl-sn-glycerol 3-phosphate + H2O → H+ + tetradecanoate (n-C14:0) + 1-tetradecanoyl-sn-glycerol 3-phosphate | periplasm | 3.1.1.4 | EcE24377A_4342 | -
LPLIPAL1A140pp: Lysophospholipase L1 (2-acylglycerophosphotidate, n-C14:0) (periplasm) | H2O + 1-tetradecanoyl-sn-glycerol 3-phosphate → Glycerol 3-phosphate + H+ + tetradecanoate (n-C14:0) | periplasm | 3.1.1.5 | EcE24377A_0533 | -
PLIPA1G140pp: Phospholipase A1 (phosphatidylglycerol, n-C14:0) (periplasm) | Phosphatidylglycerol (ditetradecanoyl, n-C14:0) + H2O → tetradecanoate (n-C14:0) + H+ + 2-Acyl-sn-glycero-3-phosphoglycerol (n-C14:0) | periplasm | - | EcE24377A_4342 | -
PLIPA2G140pp: Phospholipase A2 (phosphatidylglycerol, n-C14:0) (periplasm) | Phosphatidylglycerol (ditetradecanoyl, n-C14:0) + H2O → tetradecanoate (n-C14:0) + H+ + 1-Acyl-sn-glycero-3-phosphoglycerol (n-C14:0) | periplasm | - | EcE24377A_4342 | -
LPLIPAL1G140pp: Lysophospholipase L1 (2-acylglycerophosphoglycerol, n-C14:0) (periplasm) | 1-Acyl-sn-glycero-3-phosphoglycerol (n-C14:0) + H2O → H+ + Glycerophosphoglycerol + tetradecanoate (n-C14:0) | periplasm | - | EcE24377A_0533 | -
CLPNS141pp: Cardiolipin synthase (periplasmic, n-C14:1) | 2 Phosphatidylglycerol (ditetradec-7-enoyl, n-C14:1) ⇌ cardiolipin (tetratetradec-7-enoyl, n-C14:1) + Glycerol | periplasm | - | EcE24377A_0853 or EcE24377A_1397 | -
CLPNH141pp: Cardiolipin hydrolase (periplasm, n-C14:1) | cardiolipin (tetratetradec-7-enoyl, n-C14:1) + H2O → 1,2-ditetradec-7-enoyl-sn-glycerol 3-phosphate + Phosphatidylglycerol (ditetradec-7-enoyl, n-C14:1) + H+ | periplasm | - | - | -
PAPA141pp: Phosphatidate phosphatase (periplasmic, n-C14:1) | H2O + 1,2-ditetradec-7-enoyl-sn-glycerol 3-phosphate → 1,2-Diacyl-sn-glycerol (ditetradec-7-enoyl, n-C14:1) + Phosphate | periplasm | - | EcE24377A_1480 | -
PLIPA1A141pp: Phospholipase A1 (phosphatidate, n-C14:1) (periplasm) | 1,2-ditetradec-7-enoyl-sn-glycerol 3-phosphate + H2O → 2-tetradec-7-enoyl-sn-glycerol 3-phosphate + tetradecenoate (n-C14:1) | periplasm | 3.1.1.32 | EcE24377A_4342 | -
PLIPA2A141pp: Phospholipase A2 (phosphatidate, n-C14:1) (periplasm) | 1,2-ditetradec-7-enoyl-sn-glycerol 3-phosphate + H2O → 1-tetradec-7-enoyl-sn-glycerol 3-phosphate + tetradecenoate (n-C14:1) + H+ | periplasm | 3.1.1.4 | EcE24377A_4342 | -
LPLIPAL1A141pp: Lysophospholipase L1 (2-acylglycerophosphotidate, n-C14:1) (periplasm) | 1-tetradec-7-enoyl-sn-glycerol 3-phosphate + H2O → tetradecenoate (n-C14:1) + H+ + Glycerol 3-phosphate | periplasm | 3.1.1.5 | EcE24377A_0533 | -
PLIPA1G141pp: Phospholipase A1 (phosphatidylglycerol, n-C14:1) (periplasm) | H2O + Phosphatidylglycerol (ditetradec-7-enoyl, n-C14:1) → tetradecenoate (n-C14:1) + H+ + 2-Acyl-sn-glycero-3-phosphoglycerol (n-C14:1) | periplasm | - | EcE24377A_4342 | -
PLIPA2G141pp: Phospholipase A2 (phosphatidylglycerol, n-C14:1) (periplasm) | H2O + Phosphatidylglycerol (ditetradec-7-enoyl, n-C14:1) → tetradecenoate (n-C14:1) + H+ + 1-Acyl-sn-glycero-3-phosphoglycerol (n-C14:1) | periplasm | - | EcE24377A_4342 | -
LPLIPAL1G141pp: Lysophospholipase L1 (2-acylglycerophosphoglycerol, n-C14:1) (periplasm) | H2O + 1-Acyl-sn-glycero-3-phosphoglycerol (n-C14:1) → tetradecenoate (n-C14:1) + H+ + Glycerophosphoglycerol | periplasm | - | EcE24377A_0533 | -
CLPNS160pp: Cardiolipin synthase (periplasmic, n-C16:0) | 2 Phosphatidylglycerol (dihexadecanoyl, n-C16:0) ⇌ cardiolipin (tetrahexadecanoyl, n-C16:0) + Glycerol | periplasm | - | EcE24377A_0853 or EcE24377A_1397 | -
CLPNH160pp: Cardiolipin hydrolase (periplasm, n-C16:0) | cardiolipin (tetrahexadecanoyl, n-C16:0) + H2O → 1,2-dihexadecanoyl-sn-glycerol 3-phosphate + Phosphatidylglycerol (dihexadecanoyl, n-C16:0) + H+ | periplasm | - | - | -
PAPA160pp: Phosphatidate phosphatase (periplasmic, n-C16:0) | 1,2-dihexadecanoyl-sn-glycerol 3-phosphate + H2O → Phosphate + 1,2-Diacyl-sn-glycerol (dihexadecanoyl, n-C16:0) | periplasm | 3.1.3.4 | EcE24377A_1480 | -
PLIPA1A160pp: Phospholipase A1 (phosphatidate, n-C16:0) (periplasm) | H2O + 1,2-dihexadecanoyl-sn-glycerol 3-phosphate → Hexadecanoate (n-C16:0) + 2-hexadecanoyl-sn-glycerol 3-phosphate | periplasm | 3.1.1.32 | EcE24377A_4342 | -
PLIPA2A160pp: Phospholipase A2 (phosphatidate, n-C16:0) (periplasm) | H2O + 1,2-dihexadecanoyl-sn-glycerol 3-phosphate → Hexadecanoate (n-C16:0) + H+ + 1-hexadecanoyl-sn-glycerol 3-phosphate | periplasm | 3.1.1.4 | EcE24377A_4342 | -
LPLIPAL1A160pp: Lysophospholipase L1 (2-acylglycerophosphotidate, n-C16:0) (periplasm) | 1-hexadecanoyl-sn-glycerol 3-phosphate + H2O → Hexadecanoate (n-C16:0) + H+ + Glycerol 3-phosphate | periplasm | 3.1.1.5 | EcE24377A_0533 | -
PLIPA1G160pp: Phospholipase A1 (phosphatidylglycerol, n-C16:0) (periplasm) | H2O + Phosphatidylglycerol (dihexadecanoyl, n-C16:0) → Hexadecanoate (n-C16:0) + H+ + 2-Acyl-sn-glycero-3-phosphoglycerol (n-C16:0) | periplasm | - | EcE24377A_4342 | -
PLIPA2G160pp: Phospholipase A2 (phosphatidylglycerol, n-C16:0) (periplasm) | Phosphatidylglycerol (dihexadecanoyl, n-C16:0) + H2O → Hexadecanoate (n-C16:0) + 1-Acyl-sn-glycero-3-phosphoglycerol (n-C16:0) + H+ | periplasm | - | EcE24377A_4342 | -
LPLIPAL1G160pp: Lysophospholipase L1 (2-acylglycerophosphoglycerol, n-C16:0) (periplasm) | H2O + 1-Acyl-sn-glycero-3-phosphoglycerol (n-C16:0) → Hexadecanoate (n-C16:0) + H+ + Glycerophosphoglycerol | periplasm | - | EcE24377A_0533 | -
CLPNS161pp: Cardiolipin synthase (periplasmic, n-C16:1) | 2 Phosphatidylglycerol (dihexadec-9-enoyl, n-C16:1) ⇌ cardiolipin (tetrahexadec-9-enoyl, n-C16:1) + Glycerol | periplasm | - | EcE24377A_1397 or EcE24377A_0853 | -
CLPNH161pp: Cardiolipin hydrolase (periplasm, n-C16:1) | cardiolipin (tetrahexadec-9-enoyl, n-C16:1) + H2O → 1,2-dihexadec-9-enoyl-sn-glycerol 3-phosphate + H+ + Phosphatidylglycerol (dihexadec-9-enoyl, n-C16:1) | periplasm | - | - | -
PAPA161pp: Phosphatidate phosphatase (periplasmic, n-C16:1) | H2O + 1,2-dihexadec-9-enoyl-sn-glycerol 3-phosphate → 1,2-Diacyl-sn-glycerol (dihexadec-9-enoyl, n-C16:1) + Phosphate | periplasm | - | EcE24377A_1480 | -
PLIPA1A161pp: Phospholipase A1 (phosphatidate, n-C16:1) (periplasm) | 1,2-dihexadec-9-enoyl-sn-glycerol 3-phosphate + H2O → 2-hexadec-9-enoyl-sn-glycerol 3-phosphate + Hexadecenoate (n-C16:1) | periplasm | - | EcE24377A_4342 | -
PLIPA2A161pp: Phospholipase A2 (phosphatidate, n-C16:1) (periplasm) | 1,2-dihexadec-9-enoyl-sn-glycerol 3-phosphate + H2O → H+ + 1-hexadec-9-enoyl-sn-glycerol 3-phosphate + Hexadecenoate (n-C16:1) | periplasm | - | EcE24377A_4342 | -
LPLIPAL1A161pp: Lysophospholipase L1 (2-acylglycerophosphotidate, n-C16:1) (periplasm) | H2O + 1-hexadec-9-enoyl-sn-glycerol 3-phosphate → Glycerol 3-phosphate + H+ + Hexadecenoate (n-C16:1) | periplasm | - | EcE24377A_0533 | -
PLIPA1G161pp: Phospholipase A1 (phosphatidylglycerol, n-C16:1) (periplasm) | Phosphatidylglycerol (dihexadec-9-enoyl, n-C16:1) + H2O → H+ + 2-Acyl-sn-glycero-3-phosphoglycerol (n-C16:1) + Hexadecenoate (n-C16:1) | periplasm | - | EcE24377A_4342 | -
PLIPA2G161pp: Phospholipase A2 (phosphatidylglycerol, n-C16:1) (periplasm) | Phosphatidylglycerol (dihexadec-9-enoyl, n-C16:1) + H2O → H+ + Hexadecenoate (n-C16:1) + 1-Acyl-sn-glycero-3-phosphoglycerol (n-C16:1) | periplasm | - | EcE24377A_4342 | -
LPLIPAL1G161pp: Lysophospholipase L1 (2-acylglycerophosphoglycerol, n-C16:1) (periplasm) | 1-Acyl-sn-glycero-3-phosphoglycerol (n-C16:1) + H2O → H+ + Glycerophosphoglycerol + Hexadecenoate (n-C16:1) | periplasm | - | EcE24377A_0533 | -
CLPNS180pp: Cardiolipin synthase (periplasmic, n-C18:0) | 2 Phosphatidylglycerol (dioctadecanoyl, n-C18:0) ⇌ cardiolipin (tetraoctadecanoyl, n-C18:0) + Glycerol | periplasm | - | EcE24377A_0853 or EcE24377A_1397 | -
CLPNH180pp: Cardiolipin hydrolase (periplasm, n-C18:0) | H2O + cardiolipin (tetraoctadecanoyl, n-C18:0) → 1,2-dioctadecanoyl-sn-glycerol 3-phosphate + Phosphatidylglycerol (dioctadecanoyl, n-C18:0) + H+ | periplasm | - | - | -
PAPA180pp: Phosphatidate phosphatase (periplasmic, n-C18:0) | H2O + 1,2-dioctadecanoyl-sn-glycerol 3-phosphate → Phosphate + 1,2-Diacyl-sn-glycerol (dioctadecanoyl, n-C18:0) | periplasm | - | EcE24377A_1480 | -
PLIPA1A180pp: Phospholipase A1 (phosphatidate, n-C18:0) (periplasm) | 1,2-dioctadecanoyl-sn-glycerol 3-phosphate + H2O → octadecanoate (n-C18:0) + 2-octadecanoyl-sn-glycerol 3-phosphate | periplasm | 3.1.1.32 | EcE24377A_4342 | -
PLIPA2A180pp: Phospholipase A2 (phosphatidate, n-C18:0) (periplasm) | H2O + 1,2-dioctadecanoyl-sn-glycerol 3-phosphate → H+ + 1-octadecanoyl-sn-glycerol 3-phosphate + octadecanoate (n-C18:0) | periplasm | 3.1.1.4 | EcE24377A_4342 | -
LPLIPAL1A180pp: Lysophospholipase L1 (2-acylglycerophosphotidate, n-C18:0) (periplasm) | 1-octadecanoyl-sn-glycerol 3-phosphate + H2O → Glycerol 3-phosphate + H+ + octadecanoate (n-C18:0) | periplasm | 3.1.1.5 | EcE24377A_0533 | -
PLIPA1G180pp: Phospholipase A1 (phosphatidylglycerol, n-C18:0) (periplasm) | Phosphatidylglycerol (dioctadecanoyl, n-C18:0) + H2O → 2-Acyl-sn-glycero-3-phosphoglycerol (n-C18:0) + H+ + octadecanoate (n-C18:0) | periplasm | - | EcE24377A_4342 | -
PLIPA2G180pp: Phospholipase A2 (phosphatidylglycerol, n-C18:0) (periplasm) | Phosphatidylglycerol (dioctadecanoyl, n-C18:0) + H2O → H+ + 1-Acyl-sn-glycero-3-phosphoglycerol (n-C18:0) + octadecanoate (n-C18:0) | periplasm | - | EcE24377A_4342 | -
LPLIPAL1G180pp: Lysophospholipase L1 (2-acylglycerophosphoglycerol, n-C18:0) (periplasm) | H2O + 1-Acyl-sn-glycero-3-phosphoglycerol (n-C18:0) → H+ + Glycerophosphoglycerol + octadecanoate (n-C18:0) | periplasm | - | EcE24377A_0533 | -
CLPNS181pp: Cardiolipin synthase (periplasmic, n-C18:1) | 2 Phosphatidylglycerol (dioctadec-11-enoyl, n-C18:1) ⇌ cardiolipin (tetraoctadec-11-enoyl, n-C18:1) + Glycerol | periplasm | - | EcE24377A_0853 or EcE24377A_1397 | -
CLPNH181pp: Cardiolipin hydrolase (periplasm, n-C18:1) | cardiolipin (tetraoctadec-11-enoyl, n-C18:1) + H2O → H+ + 1,2-dioctadec-11-enoyl-sn-glycerol 3-phosphate + Phosphatidylglycerol (dioctadec-11-enoyl, n-C18:1) | periplasm | - | - | -
PAPA181pp: Phosphatidate phosphatase (periplasmic, n-C18:1) | H2O + 1,2-dioctadec-11-enoyl-sn-glycerol 3-phosphate → Phosphate + 1,2-Diacyl-sn-glycerol (dioctadec-11-enoyl, n-C18:1) | periplasm | - | EcE24377A_1480 | -
PLIPA1A181pp: Phospholipase A1 (phosphatidate, n-C18:1) (periplasm) | H2O + 1,2-dioctadec-11-enoyl-sn-glycerol 3-phosphate → octadecenoate (n-C18:1) + 2-octadec-11-enoyl-sn-glycerol 3-phosphate | periplasm | - | EcE24377A_4342 | -
PLIPA2A181pp: Phospholipase A2 (phosphatidate, n-C18:1) (periplasm) | H2O + 1,2-dioctadec-11-enoyl-sn-glycerol 3-phosphate → octadecenoate (n-C18:1) + H+ + 1-octadec-11-enoyl-sn-glycerol 3-phosphate | periplasm | - | EcE24377A_4342 | -
LPLIPAL1A181pp: Lysophospholipase L1 (2-acylglycerophosphotidate, n-C18:1) (periplasm) | H2O + 1-octadec-11-enoyl-sn-glycerol 3-phosphate → octadecenoate (n-C18:1) + H+ + Glycerol 3-phosphate | periplasm | - | EcE24377A_0533 | -
PLIPA1G181pp: Phospholipase A1 (phosphatidylglycerol, n-C18:1) (periplasm) | H2O + Phosphatidylglycerol (dioctadec-11-enoyl, n-C18:1) → octadecenoate (n-C18:1) + H+ + 2-Acyl-sn-glycero-3-phosphoglycerol (n-C18:1) | periplasm | - | EcE24377A_4342 | -
PLIPA2G181pp: Phospholipase A2 (phosphatidylglycerol, n-C18:1) (periplasm) | H2O + Phosphatidylglycerol (dioctadec-11-enoyl, n-C18:1) → octadecenoate (n-C18:1) + H+ + 1-Acyl-sn-glycero-3-phosphoglycerol (n-C18:1) | periplasm | - | EcE24377A_4342 | -
LPLIPAL1G181pp: Lysophospholipase L1 (2-acylglycerophosphoglycerol, n-C18:1) (periplasm) | H2O + 1-Acyl-sn-glycero-3-phosphoglycerol (n-C18:1) → octadecenoate (n-C18:1) + H+ + Glycerophosphoglycerol | periplasm | - | EcE24377A_0533 | -
PGPP140pp: Phosphatidylglycerol phosphate phosphatase (periplasm, n-C14:0) | H2O + Phosphatidylglycerophosphate (ditetradecanoyl, n-C14:0) → Phosphate + Phosphatidylglycerol (ditetradecanoyl, n-C14:0) | periplasm | - | EcE24377A_0449 or EcE24377A_1480 | -
PGPP141pp: Phosphatidylglycerol phosphate phosphatase (periplasm, n-C14:1) | H2O + Phosphatidylglycerophosphate (ditetradec-7-enoyl, n-C14:1) → Phosphatidylglycerol (ditetradec-7-enoyl, n-C14:1) + Phosphate | periplasm | - | EcE24377A_0449 or EcE24377A_1480 | -
PGPP160pp: Phosphatidylglycerol phosphate phosphatase (periplasm, n-C16:0) | Phosphatidylglycerophosphate (dihexadecanoyl, n-C16:0) + H2O → Phosphate + Phosphatidylglycerol (dihexadecanoyl, n-C16:0) | periplasm | 3.1.3.27 | EcE24377A_0449 or EcE24377A_1480 | -
PGPP161pp: Phosphatidylglycerol phosphate phosphatase (periplasm, n-C16:1) | Phosphatidylglycerophosphate (dihexadec-9-enoyl, n-C16:1) + H2O → Phosphate + Phosphatidylglycerol (dihexadec-9-enoyl, n-C16:1) | periplasm | 3.1.3.27 | EcE24377A_0449 or EcE24377A_1480 | -
PGPP180pp: Phosphatidylglycerol phosphate phosphatase (periplasm, n-C18:0) | Phosphatidylglycerophosphate (dioctadecanoyl, n-C18:0) + H2O → Phosphate + Phosphatidylglycerol (dioctadecanoyl, n-C18:0) | periplasm | 3.1.3.27 | EcE24377A_0449 or EcE24377A_1480 | -
PGPP181pp: Phosphatidylglycerol phosphate phosphatase (periplasm, n-C18:1) | H2O + Phosphatidylglycerophosphate (dioctadec-11-enoyl, n-C18:1) → Phosphate + Phosphatidylglycerol (dioctadec-11-enoyl, n-C18:1) | periplasm | 3.1.3.27 | EcE24377A_0449 or EcE24377A_1480 | -
PLIPA1E120pp: Phospholipase A1 (phosphatidylethanolamine, n-C12:0) (periplasm) | phosphatidylethanolamine (didodecanoyl, n-C12:0) + H2O → Dodecanoate (n-C12:0) + H+ + 2-Acyl-sn-glycero-3-phosphoethanolamine (n-C12:0) | periplasm | - | EcE24377A_4342 | -
PLIPA1E140pp: Phospholipase A1 (phosphatidylethanolamine, n-C14:0) (periplasm) | phosphatidylethanolamine (ditetradecanoyl, n-C14:0) + H2O → 2-Acyl-sn-glycero-3-phosphoethanolamine (n-C14:0) + H+ + tetradecanoate (n-C14:0) | periplasm | - | EcE24377A_4342 | -
PLIPA1E141pp: Phospholipase A1 (phosphatidylethanolamine, n-C14:1) (periplasm) | phosphatidylethanolamine (ditetradec-7-enoyl, n-C14:1) + H2O → tetradecenoate (n-C14:1) + 2-Acyl-sn-glycero-3-phosphoethanolamine (n-C14:1) + H+ | periplasm | - | EcE24377A_4342 | -
PLIPA1E160pp: Phospholipase A1 (phosphatidylethanolamine, n-C16:0) (periplasm) | phosphatidylethanolamine (dihexadecanoyl, n-C16:0) + H2O → Hexadecanoate (n-C16:0) + H+ + 2-Acyl-sn-glycero-3-phosphoethanolamine (n-C16:0) | periplasm | 3.1.1.32 | EcE24377A_4342 | -
PLIPA1E161pp: Phospholipase A1 (phosphatidylethanolamine, n-C16:1) (periplasm) | phosphatidylethanolamine (dihexadec-9enoyl, n-C16:1) + H2O → H+ + Hexadecenoate (n-C16:1) + 2-Acyl-sn-glycero-3-phosphoethanolamine (n-C16:1) | periplasm | - | EcE24377A_4342 | -
PLIPA1E180pp: Phospholipase A1 (phosphatidylethanolamine, n-C18:0) (periplasm) | phosphatidylethanolamine (dioctadecanoyl, n-C18:0) + H2O → 2-Acyl-sn-glycero-3-phosphoethanolamine (n-C18:0) + H+ + octadecanoate (n-C18:0) | periplasm | 3.1.1.32 | EcE24377A_4342 | -
PLIPA1E181pp: Phospholipase A1 (phosphatidylethanolamine, n-C18:1) (periplasm) | H2O + phosphatidylethanolamine (dioctadec-11-enoyl, n-C18:1) → octadecenoate (n-C18:1) + H+ + 2-Acyl-sn-glycero-3-phosphoethanolamine (n-C18:1) | periplasm | - | EcE24377A_4342 | -
PLIPA2E120pp: Phospholipase A2 (phosphatidylethanolamine, n-C12:0) (periplasm) | phosphatidylethanolamine (didodecanoyl, n-C12:0) + H2O → 1-Acyl-sn-glycero-3-phosphoethanolamine (n-C12:0) + H+ + Dodecanoate (n-C12:0) | periplasm | - | EcE24377A_4342 | -
LPLIPAL1E120pp: Lysophospholipase L1 (2-acylglycerophosphoethanolamine, n-C12:0) (periplasm) | 1-Acyl-sn-glycero-3-phosphoethanolamine (n-C12:0) + H2O → Dodecanoate (n-C12:0) + H+ + sn-Glycero-3-phosphoethanolamine | periplasm | - | EcE24377A_0533 | -
GPDDA2pp: Glycerophosphodiester phosphodiesterase (Glycerophosphoethanolamine) | sn-Glycero-3-phosphoethanolamine + H2O → Glycerol 3-phosphate + Ethanolamine + H+ | periplasm | 3.1.4.2, 3.1.4.46 | EcE24377A_2536 | -
PLIPA2E140pp: Phospholipase A2 (phosphatidylethanolamine, n-C14:0) (periplasm) | phosphatidylethanolamine (ditetradecanoyl, n-C14:0) + H2O → 1-Acyl-sn-glycero-3-phosphoethanolamine (n-C14:0) + H+ + tetradecanoate (n-C14:0) | periplasm | - | EcE24377A_4342 | -
LPLIPAL1E140pp: Lysophospholipase L1 (2-acylglycerophosphoethanolamine, n-C14:0) (periplasm) | 1-Acyl-sn-glycero-3-phosphoethanolamine (n-C14:0) + H2O → sn-Glycero-3-phosphoethanolamine + H+ + tetradecanoate (n-C14:0) | periplasm | - | EcE24377A_0533 | -
PLIPA2E141pp: Phospholipase A2 (phosphatidylethanolamine, n-C14:1) (periplasm) | phosphatidylethanolamine (ditetradec-7-enoyl, n-C14:1) + H2O → tetradecenoate (n-C14:1) + 1-Acyl-sn-glycero-3-phosphoethanolamine (n-C14:1) + H+ | periplasm | - | EcE24377A_4342 | -
LPLIPAL1E141pp: Lysophospholipase L1 (2-acylglycerophosphoethanolamine, n-C14:1) (periplasm) | 1-Acyl-sn-glycero-3-phosphoethanolamine (n-C14:1) + H2O → tetradecenoate (n-C14:1) + sn-Glycero-3-phosphoethanolamine + H+ | periplasm | - | EcE24377A_0533 | -
PLIPA2E160pp: Phospholipase A2 (phosphatidylethanolamine, n-C16:0) (periplasm) | H2O + phosphatidylethanolamine (dihexadecanoyl, n-C16:0) → Hexadecanoate (n-C16:0) + 1-Acyl-sn-glycero-3-phosphoethanolamine (n-C16:0) + H+ | periplasm | - | EcE24377A_4342 | -
LPLIPAL1E160pp: Lysophospholipase L1 (2-acylglycerophosphoethanolamine, n-C16:0) (periplasm) | H2O + 1-Acyl-sn-glycero-3-phosphoethanolamine (n-C16:0) → Hexadecanoate (n-C16:0) + H+ + sn-Glycero-3-phosphoethanolamine | periplasm | - | EcE24377A_0533 | -
PLIPA2E161pp: Phospholipase A2 (phosphatidylethanolamine, n-C16:1) (periplasm) | phosphatidylethanolamine (dihexadec-9enoyl, n-C16:1) + H2O → H+ + 1-Acyl-sn-glycero-3-phosphoethanolamine (n-C16:1) + Hexadecenoate (n-C16:1) | periplasm | - | EcE24377A_4342 | -
LPLIPAL1E161pp: Lysophospholipase L1 (2-acylglycerophosphoethanolamine, n-C16:1) (periplasm) | H2O + 1-Acyl-sn-glycero-3-phosphoethanolamine (n-C16:1) → H+ + Hexadecenoate (n-C16:1) + sn-Glycero-3-phosphoethanolamine | periplasm | - | EcE24377A_0533 | -
PLIPA2E180pp: Phospholipase A2 (phosphatidylethanolamine, n-C18:0) (periplasm) | phosphatidylethanolamine (dioctadecanoyl, n-C18:0) + H2O → 1-Acyl-sn-glycero-3-phosphoethanolamine (n-C18:0) + H+ + octadecanoate (n-C18:0) | periplasm | - | EcE24377A_4342 | -
LPLIPAL1E180pp: Lysophospholipase L1 (2-acylglycerophosphoethanolamine, n-C18:0) (periplasm) | 1-Acyl-sn-glycero-3-phosphoethanolamine (n-C18:0) + H2O → H+ + sn-Glycero-3-phosphoethanolamine + octadecanoate (n-C18:0) | periplasm | - | EcE24377A_0533 | -
PLIPA2E181pp: Phospholipase A2 (phosphatidylethanolamine, n-C18:1) (periplasm) | H2O + phosphatidylethanolamine (dioctadec-11-enoyl, n-C18:1) → octadecenoate (n-C18:1) + H+ + 1-Acyl-sn-glycero-3-phosphoethanolamine (n-C18:1) | periplasm | - | EcE24377A_4342 | -
LPLIPAL1E181pp: Lysophospholipase L1 (2-acylglycerophosphoethanolamine, n-C18:1) (periplasm) | H2O + 1-Acyl-sn-glycero-3-phosphoethanolamine (n-C18:1) → octadecenoate (n-C18:1) + H+ + sn-Glycero-3-phosphoethanolamine | periplasm | - | EcE24377A_0533 | -